One subsystem of Path2Models BMID000000141688, a genome-scale metabolic model of Mus musculus: 4 reactions and 9 genes.
The model assigns no subsystems; reactions are grouped by the KEGG pathway of their KEGG reaction, so a group may be only a fragment of its pathway. Arrows are two-way because the pipeline did not curate directions.

reaction | equation | compartment | EC | gene rule | PMID
L-methionine:2-oxo-acid aminotransferase | 4-methylthio-2-oxobutanoate + an L-amino acid <-> a 2-oxocarboxylate + L-methionine zwitterion | intracellular | 2.6.1.-, 2.6.1.88 | MetaCyc_MGI_98487_MONOMER | -
L-Valine:2-oxoglutarate aminotransferase | 3-methyl-2-oxobutanoate + L-glutamate <-> L-valine zwitterion + 2-oxoglutarate | intracellular | 2.6.1.42, 2.6.1.6 | Bcat1 or Bcat2 or MetaCyc_MGI_1276534_MONOMER or MetaCyc_MGI_104861_MONOMER | -
L-Isoleucine:2-oxoglutarate aminotransferase | 2-oxoglutarate + L-isoleucine zwitterion <-> (S)-3-methyl-2-oxovalerate + L-glutamate | intracellular | 2.6.1.42, 2.6.1.67 | Bcat1 or Bcat2 or Il4i1b or Lao1 or Il4i1 or 4930438A08Rik or MetaCyc_MGI_1276534_MONOMER or MetaCyc_MGI_104861_MONOMER | -
L-Leucine:2-oxoglutarate aminotransferase | 4-methyl-2-oxopentanoate + L-glutamate <-> L-leucine zwitterion + 2-oxoglutarate | intracellular | 2.6.1.42, 2.6.1.6, 2.6.1.67 | Bcat1 or Bcat2 or MetaCyc_MGI_1276534_MONOMER or MetaCyc_MGI_104861_MONOMER | -

Genes: Bcat1, Bcat2, MetaCyc_MGI_1276534_MONOMER, MetaCyc_MGI_104861_MONOMER, Il4i1b, Lao1, Il4i1, 4930438A08Rik, MetaCyc_MGI_98487_MONOMER

Subsystem: Glucosinolate biosynthesis